A KEGG organism pathway
Organism: Rhodococcus sp. NyZ502 (Prokaryotes > Bacteria > Actinomycetota > Rhodococcus)
Projected from a reference pathway through KEGG orthologs, so not all of it need apply to this organism.
Only part of this genome's gene assignments is listed here.

Reaction sequence 1 (genes listed for only part of it)
(1) D-Fructose 6-phosphate => D-Glucosamine 6-phosphate. L-Glutamine + D-Fructose 6-phosphate <=> L-Glutamate + D-Glucosamine 6-phosphate (R00768, EC 2.6.1.16). Catalysed by glutamine---fructose-6-phosphate transaminase (isomerizing): glmS (ACBG85_09495).
(2) D-Glucosamine 6-phosphate => alpha-D-Glucosamine 1-phosphate. Reaction R02060.
(3) alpha-D-Glucosamine 1-phosphate => N-Acetyl-alpha-D-glucosamine 1-phosphate. Acetyl-CoA + alpha-D-Glucosamine 1-phosphate <=> CoA + N-Acetyl-alpha-D-glucosamine 1-phosphate (R05332, EC 2.3.1.157). Catalysed by bifunctional UDP-N-acetylglucosamine pyrophosphorylase / glucosamine-1-phosphate N-acetyltransferase: glmU (ACBG85_20520).
(4) N-Acetyl-alpha-D-glucosamine 1-phosphate => UDP-N-acetyl-alpha-D-glucosamine. UTP + N-Acetyl-alpha-D-glucosamine 1-phosphate <=> Diphosphate + UDP-N-acetyl-alpha-D-glucosamine (R00416, EC 2.7.7.23). Catalysed by bifunctional UDP-N-acetylglucosamine pyrophosphorylase / glucosamine-1-phosphate N-acetyltransferase: glmU.
(5) UDP-N-acetyl-alpha-D-glucosamine => UDP-N-acetyl-3-(1-carboxyvinyl)-D-glucosamine. Phosphoenolpyruvate + UDP-N-acetyl-alpha-D-glucosamine <=> UDP-N-acetyl-3-(1-carboxyvinyl)-D-glucosamine + Orthophosphate (R00660, EC 2.5.1.7). Catalysed by UDP-N-acetylglucosamine 1-carboxyvinyltransferase: murA (ACBG85_18485).
(6) UDP-N-acetyl-3-(1-carboxyvinyl)-D-glucosamine => UDP-N-acetylmuramate. Reaction R03191 or R03192.

Reaction sequence 2 (genes listed for only part of it)
(1) alpha-D-Glucose => alpha-D-Glucose 6-phosphate. Polyphosphate + alpha-D-Glucose <=> Polyphosphate + alpha-D-Glucose 6-phosphate (R02189, EC 2.7.1.63). Catalysed by polyphosphate glucokinase: ppgK (ACBG85_13315).
(2) alpha-D-Glucose 6-phosphate => D-Glucose 1-phosphate. D-Glucose 1-phosphate <=> alpha-D-Glucose 6-phosphate (R00959, EC 5.4.2.2). Catalysed by phosphoglucomutase: pgm (ACBG85_11250).
(3) D-Glucose 1-phosphate => UDP-glucose. Reaction R00289.

Reaction sequence 3 (genes listed for only part of it)
(1) D-Glucose 1-phosphate => dTDP-glucose. Reaction R02328.
(2) dTDP-glucose => dTDP-4-oxo-6-deoxy-D-glucose. dTDP-glucose <=> dTDP-4-oxo-6-deoxy-D-glucose + H2O (R06513, EC 4.2.1.46). Catalysed by dTDP-glucose 4,6-dehydratase: rfbB (ACBG85_01350).
(3) dTDP-4-oxo-6-deoxy-D-glucose => dTDP-4-dehydro-beta-L-rhamnose. Reaction R06514.
(4) dTDP-4-dehydro-beta-L-rhamnose => dTDP-L-rhamnose. dTDP-L-rhamnose + NADP+ <=> dTDP-4-dehydro-beta-L-rhamnose + NADPH + H+ (R02777, EC 1.1.1.133). Catalysed by dTDP-4-dehydrorhamnose reductase: rfbD (ACBG85_10620).

Further reactions
  GDP-mannose => GDP-4-dehydro-6-deoxy-D-mannose. GDP-mannose <=> GDP-4-dehydro-6-deoxy-D-mannose + H2O (R00888, EC 4.2.1.47). Catalysed by GDPmannose 4,6-dehydratase: gmd (ACBG85_06575).
  alpha-D-Galactose => alpha-D-Galactose 1-phosphate. ATP + alpha-D-Galactose <=> ADP + alpha-D-Galactose 1-phosphate (R01092, EC 2.7.1.6). Catalysed by galactokinase: galK (ACBG85_26435).
  UDP-glucose <=> UDP-alpha-D-galactose (R00291, EC 5.1.3.2). Catalysed by UDP-glucose 4-epimerase: galE (ACBG85_13235).
  D-Glucose 1-phosphate => ADP-glucose. ATP + D-Glucose 1-phosphate <=> Diphosphate + ADP-glucose (R00948, EC 2.7.7.27). Catalysed by glucose-1-phosphate adenylyltransferase: glgC (ACBG85_19765).
  alpha-D-Glucose 6-phosphate <=> D-Fructose 6-phosphate (R13199, EC 5.3.1.9). Catalysed by glucose-6-phosphate isomerase: pgi (ACBG85_21155).

This pathway is Biosynthesis of nucleotide sugars - Rhodococcus sp. NyZ502.
KEGG pathway rhny01250
Class: Pathway map

Modules complete in this genome
  UDP-Glc biosynthesis, Glc => UDP-Glc (M00549)
  UDP-Gal biosynthesis, Gal => UDP-Gal (M00554)
  dTDP-L-Rha biosynthesis, Glc-1P => dTDP-L-Rha (M00793)
  UDP-GlcNAc biosynthesis, prokaryotes, Fru-6P => UDP-GlcNAc (M00909)
  UDP-MurNAc biosynthesis, Fru-6P => UDP-MurNAc (M00995)
  UDP-Galf biosynthesis, UDP-Glc => UDP-Galf (M01004)
